Path2Models BMID000000142635: Pentose phosphate pathway
Organism: Mycoplasma gallisepticum NC06_2006.080-5-2P
12 reactions and 9 genes.
The model assigns no subsystems; reactions are grouped by the KEGG pathway of their KEGG reaction, so a group may be only a fragment of its pathway. Arrows are two-way because the pipeline did not curate directions.

reaction | equation | compartment | EC | gene rule | PMID
D-fructose-1,6-bisphosphate D-glyceraldehyde-3-phosphate-lyase (glycerone-phosphate-forming) | D-fructofuranose 1,6-bisphosphate(4-) <=> D-glyceraldehyde 3-phosphate + glycerone phosphate | intracellular | 4.1.2.13 | HFMG06NCA_5011 | -
2-deoxy-D-ribose-5-phosphate acetaldehyde-lyase (D-glyceraldehyde-3-phosphate-forming) | D-glyceraldehyde 3-phosphate + acetaldehyde <=> 2-deoxy-D-ribofuranose 5-phosphate(2-) | intracellular | 4.1.2.4 | HFMG06NCA_4445 | -
Sedoheptulose-7-phosphate:D-glyceraldehyde-3-phosphate glycolaldehyde transferase | sedoheptulose 7-phosphate(2-) + D-glyceraldehyde 3-phosphate <=> D-xylulose 5-phosphate(2-) + D-ribose 5-phosphate | intracellular | 2.2.1.1 | HFMG06NCA_0201 or HFMG06NCA_4358 | -
ATP:D-ribose-5-phosphate diphosphotransferase | H(+) + AMP + 5-phosphoribosyl diphosphate <=> ATP + D-ribose 5-phosphate | intracellular | 2.7.6.1 | HFMG06NCA_4380 | -
D-ribose-5-phosphate aldose-ketose-isomerase | D-ribulose 5-phosphate(2-) <=> D-ribose 5-phosphate | intracellular | 5.3.1.20, 5.3.1.6 | HFMG06NCA_1048 | -
D-Ribulose-5-phosphate 3-epimerase | D-xylulose 5-phosphate(2-) <=> D-ribulose 5-phosphate(2-) | intracellular | 5.1.3.1 | HFMG06NCA_4855 | -
D-Fructose 6-phosphate:D-glyceraldehyde-3-phosphate glycolaldehyde transferase | D-xylulose 5-phosphate(2-) + D-erythrose 4-phosphate(2-) <=> D-glyceraldehyde 3-phosphate + beta-D-fructofuranose 6-phosphate(2-) | intracellular | 2.2.1.1 | HFMG06NCA_0201 or HFMG06NCA_4358 | -
ATP:D-fructose-6-phosphate 1-phosphotransferase | H(+) + D-fructofuranose 1,6-bisphosphate(4-) + ADP <=> ATP + beta-D-fructofuranose 6-phosphate(2-) | intracellular | 2.7.1.11 | HFMG06NCA_3577 | -
alpha-D-Glucose 6-phosphate ketol-isomerase | beta-D-fructofuranose 6-phosphate(2-) <=> alpha-D-glucose 6-phosphate(2-) | intracellular | 5.3.1.9 | HFMG06NCA_4861 | -
alpha-D-Glucose 6-phosphate ketol-isomerase | alpha-D-glucose 6-phosphate(2-) <=> beta-D-glucose 6-phosphate(2-) | intracellular | 5.1.3.15, 5.3.1.9 | HFMG06NCA_4861 | -
D-Fructose-1,6-bisphosphate 1-phosphohydrolase | H2O + D-fructofuranose 1,6-bisphosphate(4-) <=> beta-D-fructofuranose 6-phosphate(2-) + phosphate | intracellular | 3.1.3.11 | HFMG06NCA_3577 | -
ADP:D-fructose-6-phosphate 1-phosphotransferase | H(+) + AMP + D-fructofuranose 1,6-bisphosphate(4-) <=> ADP + beta-D-fructofuranose 6-phosphate(2-) | intracellular | 2.7.1.146 | HFMG06NCA_3577 | -

Genes: HFMG06NCA_5011, HFMG06NCA_3577, HFMG06NCA_4861, HFMG06NCA_4445, HFMG06NCA_4380, HFMG06NCA_0201, HFMG06NCA_4358, HFMG06NCA_1048, HFMG06NCA_4855